One subsystem of P1_F7 (Mvgnu/glyclact), a genome-scale metabolic model of an organism or community that the file does not name: 5 reactions and 5 genes.
The model file names no subsystems; reactions are grouped by the subsystem or pathway that their identifiers have in BiGG, VMH, KEGG or MetaCyc, so a group may be only a fragment of its pathway.

- Glycolate + O2 → Glyoxylate + Hydrogen peroxide in the cytosol. Glycolate oxidase (EC 1.1.3.15), encoded by GPOEDKCD_02278 or GPOEDKCD_02279.
- Glyoxylate + H2O + NAD+ → 2 H+ + NADH + Oxalate in the cytosol. Glyoxylate oxidase, encoded by GPOEDKCD_02048.
- Glyoxylate + L-Serine ⇌ Glycine + Hydroxypyruvate in the cytosol. Serine-glyoxilate aminotransferase (EC 2.6.1.45), no gene assigned.
- Glycine + H2O + O2 → Glyoxylate + Hydrogen peroxide + Ammonium in the cytosol. Glycine oxidase (EC 1.4.3.19, 1.4.3.3), encoded by GPOEDKCD_02455.
- (R)-3-Hydroxybutyryl-CoA ⇌ Crotonoyl-CoA + H2O in the cytosol. (3R)-3-Hydroxybutanoyl-CoA hydro-lyase (EC 4.2.1.55), encoded by GPOEDKCD_03280.

Genes: GPOEDKCD_02048, GPOEDKCD_02278, GPOEDKCD_02279, GPOEDKCD_02455, GPOEDKCD_03280

Subsystem: Glyoxylate and dicarboxylate metabolism